A KEGG organism pathway
Organism: Chryseobacterium sp. Y16C (Prokaryotes > Bacteria > Bacteroidota > Chryseobacterium)
Projected from a reference pathway through KEGG orthologs, so not all of it need apply to this organism.
Only part of this genome's gene assignments is listed here.

## Reaction sequence 1 (genes listed for only part of it)
Step 1: Pyruvate => (R)-2-Methylmalate. Reaction R07399.
Step 2: (R)-2-Methylmalate <=> 2-Methylmaleate. (R)-2-Methylmalate <=> 2-Methylmaleate + H2O (R03896, EC 4.2.1.35). Catalysed by 3-isopropylmalate/(R)-2-methylmalate dehydratase large subunit: leuC (MKS83_02850); 3-isopropylmalate/(R)-2-methylmalate dehydratase small subunit: leuD (MKS83_02855).
Step 3: 2-Methylmaleate <=> D-erythro-3-Methylmalate. 2-Methylmaleate + H2O <=> D-erythro-3-Methylmalate (R03898, EC 4.2.1.35). Catalysed by 3-isopropylmalate/(R)-2-methylmalate dehydratase large subunit: leuC; 3-isopropylmalate/(R)-2-methylmalate dehydratase small subunit: leuD.
Step 4: D-erythro-3-Methylmalate <=> 2-Oxobutanoate. 2-Oxobutanoate + CO2 + NADH + H+ <=> D-erythro-3-Methylmalate + NAD+ (R00994, EC 1.1.1.85). Catalysed by 3-isopropylmalate dehydrogenase: leuB (MKS83_02860).

## Further reactions
- Pyruvate => (S)-2-Acetolactate. (S)-2-Acetolactate + CO2 <=> 2 Pyruvate (R00226, EC 2.2.1.6). Catalysed by acetolactate synthase I/II/III large subunit: ilvB (MKS83_00980); acetolactate synthase I/III small subunit: ilvN (MKS83_00985).
- Itaconate <=> Itaconyl-CoA. ATP + Itaconate + CoA <=> ADP + Orthophosphate + Itaconyl-CoA (R02404, EC 6.2.1.5). Catalysed by succinyl-CoA synthetase alpha subunit: sucD (MKS83_08665); succinyl-CoA synthetase beta subunit: sucC (MKS83_09900).

Name of this pathway: C5-Branched dibasic acid metabolism - Chryseobacterium sp. Y16C
KEGG pathway chrt00660
Class: Metabolism > Carbohydrate metabolism
